One subsystem of blankName (QuantitativeBiology/ai-hackathon-humangem), a genome-scale metabolic model of Homo sapiens: 9 reactions and 6 genes.

1. MAR13087, EC 4.1.1.6
   cis-aconitate + H+ -> CO2 + itaconate  (mitochondria)
   Genes: ACOD1
   Evidence: PMID 23610393, 31548418

2. Itaconate:CoA ligase (GDP-forming), EC 6.2.1.5
   CoA + GTP + itaconate <-> GDP + itaconyl-CoA + Pi  (mitochondria)
   Genes: (SUCLG1 and SUCLG2) or (SUCLA2 and SUCLG1)

3. Itaconate:CoA ligase (ADP-forming), EC 6.2.1.5
   ADP + itaconyl-CoA + Pi <-> ATP + CoA + itaconate  (mitochondria)
   Genes: (SUCLG1 and SUCLG2) or (SUCLA2 and SUCLG1)

4. (3S)-citramalyl-CoA hydro-lyase (itaconyl-CoA-forming), EC 4.2.1.56
   H2O + itaconyl-CoA -> (3S)-citramalyl-CoA  (mitochondria)
   Genes: AUH
   Evidence: PMID 29056341

5. MAR08665, EC 4.2.1.56
   (3S)-citramalyl-CoA <-> H2O + mesaconyl-CoA  (mitochondria)

6. MAR08667, EC 6.2.1.5
   ADP + mesaconyl-CoA + Pi <-> ATP + CoA + mesaconate  (mitochondria)
   Genes: (SUCLG1 and SUCLG2) or (SUCLA2 and SUCLG1)

7. MAR08668, EC 6.2.1.5
   CoA + GTP + mesaconate <-> GDP + mesaconyl-CoA + Pi  (mitochondria)
   Genes: (SUCLG1 and SUCLG2) or (SUCLA2 and SUCLG1)

8. MAR08669
   H2O + mesaconyl-CoA -> acetyl-CoA + pyruvate  (mitochondria)

9. (3S)-citramalyl-CoA pyruvate-lyase (acetyl-CoA-forming), EC 4.1.3.25
   (3S)-citramalyl-CoA -> acetyl-CoA + pyruvate  (mitochondria)
   Genes: CLYBL
   Evidence: PMID 24334609

Subsystem: C5-branched dibasic acid metabolism